Glycosaminoglycan degradation in Cellulophaga algicola (strain DSM 14237 / IC166 / ACAM 630)
Subsystem of Path2Models BMID000000141668, a genome-scale metabolic model of Cellulophaga algicola (strain DSM 14237 / IC166 / ACAM 630). It holds 3 reactions and 2 genes.
The model assigns no subsystems; reactions are grouped by the KEGG pathway of their KEGG reaction, so a group may be only a fragment of its pathway. Arrows are two-way because the pipeline did not curate directions.

1. R07809_c, EC 3.2.1.52
   H2O + MNXM9280 <-> N-acetyl-D-galactosamine + MNXM9325  (intracellular)
   Genes: Celal_0302
   KEGG R07809

2. R07810_c, EC 3.2.1.52
   H2O + MNXM7904 <-> N-acetyl-D-galactosamine + MNXM9325  (intracellular)
   Genes: Celal_0302
   KEGG R07810

3. MNXR17580_i, EC 3.2.1.31
   H2O + MNXM9339 <-> D-glucopyranuronate + MNXM9322  (intracellular)
   Genes: Celal_3583
   KEGG R07818